Reactions with no subsystem in an organism or community that the file does not name
Subsystem of R. opacus model B (LBLQMM/RhodococcusGSM), a genome-scale metabolic model of an organism or community that the file does not name. It holds 32 reactions and 22 genes.

1. Alcohol dehydrogenase (propanol)
   NAD+ + 1-Propanol <=> H+ + NADH + Propanal  (cytosol)
   Genes: WP_005239439.1 or WP_005239448.1

2. Arsenate reductase (thioredoxin), EC 1.20.4, 1.20.4.1, 1.20.4.4
   Arsenate + Reduced thioredoxin => Arsenite + H2O + Oxidized thioredoxin  (cytosol)
   Genes: WP_005249896.1

3. 4 carboxymuconolactone decarboxylase, EC 4.1.1.44
   4-Carboxymuconolactone => CO2 + H+ + 5-Oxo-4,5-dihydrofuran-2-acetate  (cytosol)
   Genes: WP_005244588.1

4. Cystathionine b synthase
   L-Homocysteine + L-Serine => H2O + L Cystathionine  (cytosol)

5. Cystathionine g lyase
   H2O + L Cystathionine => 2-Oxobutanoate + L-Cysteine + Ammonium  (cytosol)
   Genes: WP_005240414.1

6. Biomass reaction
   0.0002165 10-Formyltetrahydrofolate + 0.498716 L-Alanine + 0.0002165 S-Adenosyl-L-methionine + 0.28717 L-Arginine + 0.234029 L-Asparagine + 0.234029 L-Aspartate + 52.5472 ATP + 0.00505328 Calcium + 0.00505328 Chloride + 0.00055921 CoA + 9.70851e-05 Co2+ + 0.129616 CTP + 0.000688333 Cu2+ + 0.0889105 L-Cysteine + 0.0254033 DATP + 0.0262295 DCTP + 0.0262295 DGTP + 0.0254033 DTTP + 0.0002165 FAD + 0.00651927 Fe2+ + 0.00758041 Fe3+ + 0.255489 L-Glutamine + 0.255489 L-Glutamate + 0.59478 Glycine + 0.000970851 Glycerol teichoic acid n45 unlinked unsubstituted + 0.000970851 Glycerol teichoic acid n45 unlinked D ala substituted + 0.000970851 Glycerol teichoic acid n45 unlinked glucose substituted + 0.208826 GTP + 47.1848 H2O + 0.0919765 L-Histidine + 0.28206 L-Isoleucine + 0.189503 Potassium + 0.437399 L-Leucine + 4.85426e-05 Lipoteichoic acid n24 linked glucose substituted + 4.85426e-05 Lipoteichoic acid n24 linked N acetyl D glucosamine + 4.85426e-05 Lipoteichoic acid n24 linked D alanine substituted + 4.85426e-05 Lipoteichoic acid n24 linked unsubstituted + 0.333158 L-Lysine + 0.149206 L-Methionine + 0.00842213 Magnesium + 0.0002165 5,10-Methylenetetrahydrofolate + 0.000670858 Mn2+ + 9.70851e-05 Menaquinol 8 + 0.00177763 NAD+ + 0.00043397 NADP+ + 0.00970851 Peptidoglycan subunit of Bacillus subtilis + 0.179865 L-Phenylalanine + 0.214611 L-Proline + 0.0002165 Pyridoxal 5'-phosphate + 0.0002165 Riboflavin + 0.209502 L-Serine + 0.00421155 Sulfate + 0.0002165 5,6,7,8-Tetrahydrofolate + 0.0002165 Thiamine diphosphate + 0.246292 L-Threonine + 0.0551861 L-Tryptophan + 0.133876 L-Tyrosine + 0.139904 UTP + 0.410827 L-Valine + 0.00033106 Zinc => 52.3774 ADP + 52.3774 H+ + 52.3732 Phosphate + 0.751345 Diphosphate  (cytosol)

7. Phenol biomass reaction
   0.000216 10-Formyltetrahydrofolate + 0.295287 L-Alanine + 0.000216 S-Adenosyl-L-methionine + 0.170032 L-Arginine + 0.138567 L-Asparagine + 0.138567 L-Aspartate + 52.5472 ATP + 0.005053 Calcium + 0.005053 Chloride + 0.000559 CoA + 9.7e-05 Co2+ + 0.129616 CTP + 0.000688 Cu2+ + 0.0526438 L-Cysteine + 0.025403 DATP + 0.026229 DCTP + 0.026229 DGTP + 0.025403 DTTP + 0.000216 FAD + 0.006519 Fe2+ + 0.00758 Fe3+ + 0.151274 L-Glutamine + 0.151274 L-Glutamate + 0.352166 Glycine + 0.000780164 Glycerol teichoic acid n45 unlinked unsubstituted + 0.000780164 Glycerol teichoic acid n45 unlinked D ala substituted + 0.000780164 Glycerol teichoic acid n45 unlinked glucose substituted + 0.208826 GTP + 47.1848 H2O + 0.0544586 L-Histidine + 0.167006 L-Isoleucine + 0.189503 Potassium + 0.258982 L-Leucine + 3.93698e-05 Lipoteichoic acid n24 linked glucose substituted + 3.93698e-05 Lipoteichoic acid n24 linked N acetyl D glucosamine + 3.93698e-05 Lipoteichoic acid n24 linked D alanine substituted + 3.93698e-05 Lipoteichoic acid n24 linked unsubstituted + 0.197261 L-Lysine + 0.0883442 L-Methionine + 0.008422 Magnesium + 0.000216 5,10-Methylenetetrahydrofolate + 0.000671 Mn2+ + 9.7e-05 Menaquinol 8 + 0.001778 NAD+ + 0.000434 NADP+ + 0.173668 Peptidoglycan subunit of Bacillus subtilis + 0.106497 L-Phenylalanine + 0.12707 L-Proline + 0.000216 Pyridoxal 5'-phosphate + 0.000216 Riboflavin + 0.124045 L-Serine + 0.004212 Sulfate + 0.000216 5,6,7,8-Tetrahydrofolate + 0.000216 Thiamine diphosphate + 0.145828 L-Threonine + 0.0326754 L-Tryptophan + 0.0792673 L-Tyrosine + 0.139904 UTP + 0.243249 L-Valine + 0.000331 Zinc => 52.3774 ADP + 52.3774 H+ + 52.3732 Phosphate + 0.751345 Diphosphate  (cytosol)

8. Glucose biomass reaction
   0.000216 10-Formyltetrahydrofolate + 0.182768 L-Alanine + 0.000216 S-Adenosyl-L-methionine + 0.105241 L-Arginine + 0.0857663 L-Asparagine + 0.0857663 L-Aspartate + 52.5472 ATP + 0.005053 Calcium + 0.005053 Chloride + 0.000559 CoA + 9.7e-05 Co2+ + 0.129616 CTP + 0.000688 Cu2+ + 0.0325838 L-Cysteine + 0.025403 DATP + 0.026229 DCTP + 0.026229 DGTP + 0.025403 DTTP + 0.000216 FAD + 0.006519 Fe2+ + 0.00758 Fe3+ + 0.0936309 L-Glutamine + 0.0936309 L-Glutamate + 0.217973 Glycine + 0.00223078 Glycerol teichoic acid n45 unlinked unsubstituted + 0.00223078 Glycerol teichoic acid n45 unlinked D ala substituted + 0.00223078 Glycerol teichoic acid n45 unlinked glucose substituted + 0.208826 GTP + 47.1848 H2O + 0.0337071 L-Histidine + 0.103369 L-Isoleucine + 0.189503 Potassium + 0.160297 L-Leucine + 0.000112573 Lipoteichoic acid n24 linked glucose substituted + 0.000112573 Lipoteichoic acid n24 linked N acetyl D glucosamine + 0.000112573 Lipoteichoic acid n24 linked D alanine substituted + 0.000112573 Lipoteichoic acid n24 linked unsubstituted + 0.122095 L-Lysine + 0.0546806 L-Methionine + 0.008422 Magnesium + 0.000216 5,10-Methylenetetrahydrofolate + 0.000671 Mn2+ + 9.7e-05 Menaquinol 8 + 0.001778 NAD+ + 0.000434 NADP+ + 0.147734 Peptidoglycan subunit of Bacillus subtilis + 0.0659164 L-Phenylalanine + 0.07865 L-Proline + 0.000216 Pyridoxal 5'-phosphate + 0.000216 Riboflavin + 0.0767777 L-Serine + 0.004212 Sulfate + 0.000216 5,6,7,8-Tetrahydrofolate + 0.000216 Thiamine diphosphate + 0.0902604 L-Threonine + 0.0202244 L-Tryptophan + 0.0490625 L-Tyrosine + 0.139904 UTP + 0.150559 L-Valine + 0.000331 Zinc => 52.3774 ADP + 52.3774 H+ + 52.3732 Phosphate + 0.751345 Diphosphate  (cytosol)

9. 3 hydroxyacyl CoA dehydratase  3 hydroxydodecanoyl CoA
   (S)-3-Hydroxydodecanoyl-CoA <=> H2O + Trans Dodec 2 enoyl CoA  (cytosol)
   Genes: WP_005240312.1 or WP_005250878.1

10. NAD(P)H-flavin oxidoreductase
   Reduced FMN + NADP+ => FMN + H+ + NADPH  (cytosol)
   Genes: WP_005240282.1

11. Flavodoxin reductase (NADPH), EC 1.19.1.1, 1.19.1.
   H+ + NADPH + Flavodoxin (oxidized) - obsolete => NADP+ + Flavodoxin (reduced) - obsolete  (cytosol)
   Genes: WP_005244090.1

12. Glutaredoxin reductase, EC 1.8.4.2
   Glutaredoxin (oxidized) + 2 Reduced glutathione => Glutaredoxin (reduced) + Oxidized glutathione  (cytosol)

13. 3 hydroxyacyl CoA dehydrogenase  acetoacetyl CoA
   Acetoacetyl-CoA + H+ + NADH <=> NAD+ + S 3 Hydroxybutyryl CoA  (cytosol)
   Genes: WP_005251685.1

14. 3 hydroxyacyl CoA dehydratase  3 hydroxybutanoyl CoA
   S 3 Hydroxybutyryl CoA <=> Crotonoyl-CoA + H2O  (cytosol)
   Genes: WP_005240312.1 or WP_005250878.1

15. HOPNTAL3
   4-Hydroxy-2-oxopentanoate => Acetaldehyde + Pyruvate  (cytosol)
   Genes: WP_005245212.1

16. Acetohydroxy acid isomeroreductase
   (S)-2-Acetolactate + H+ + NADPH => (R)-2,3-Dihydroxy-3-methylbutanoate + NADP+  (cytosol)
   Genes: WP_005247029.1

17. 3-ketoacyl-CoA thiolase
   3-Oxohexanoyl-CoA + CoA => Acetyl-CoA + Butanoyl-CoA  (cytosol)
   Genes: WP_005238450.1 or WP_005242715.1 or WP_005243703.1 or WP_025433311.1

18. Hydroxymethylglutaryl CoA synthase (ir)
   Acetoacetyl-CoA + Acetyl-CoA + H2O => CoA + H+ + Hydroxymethylglutaryl CoA C27H39N7O20P3S  (cytosol)
   Genes: WP_005245652.1

19. 3-ketoacyl-CoA thiolase
   3-Oxooctanoyl-CoA + CoA => Acetyl-CoA + Hexanoyl-CoA (n-C6:0CoA)  (cytosol)
   Genes: WP_005238450.1 or WP_005242715.1 or WP_005243703.1 or WP_025433311.1

20. 3-ketoacyl-CoA thiolase
   3-Oxodecanoyl-CoA + CoA => Acetyl-CoA + Octanoyl-CoA (n-C8:0CoA)  (cytosol)
   Genes: WP_005238450.1 or WP_005242715.1 or WP_005243703.1 or WP_025433311.1

21. 3-ketoacyl-CoA thiolase
   3-Oxododecanoyl-CoA + CoA => Acetyl-CoA + Decanoyl-CoA (n-C10:0CoA)  (cytosol)
   Genes: WP_005238450.1 or WP_005242715.1 or WP_005243703.1 or WP_025433311.1

22. 3-ketoacyl-CoA thiolase
   3-Oxotetradecanoyl-CoA + CoA => Acetyl-CoA + Dodecanoyl-CoA (n-C12:0CoA)  (cytosol)
   Genes: WP_005238450.1 or WP_005242715.1 or WP_005243703.1 or WP_025433311.1

23. 3-ketoacyl-CoA thiolase
   3-Oxohexadecanoyl-CoA + CoA => Acetyl-CoA + Tetradecanoyl-CoA (n-C14:0CoA)  (cytosol)
   Genes: WP_005238450.1 or WP_005242715.1 or WP_005243703.1 or WP_025433311.1

24. KDOCT
   CTP + 3-Deoxy-D-manno-2-octulosonate => CMP-3-deoxy-D-manno-octulosonate + Diphosphate  (cytosol)

25. Nitrogenase
   16 ATP + 16 H2O + 4 Ferredoxin (reduced form 4:2) + Nitrogen => 16 ADP + 6 H+ + H2 + 2 Ammonium + 16 Phosphate + 4 Ferredoxin (oxidized form 4:2)  (cytosol)
   Genes: WP_179443331.1

26. ECHH 0
   H2 + 2 Ferredoxin (oxidized) 2[4Fe-4S] <=> 2 H+ + 2 Ferredoxin (reduced) 2[4Fe-4S]  (cytosol)

27. NADH oxidase, EC 1.6.3.1, 1.6.3.3
   H+ + NADH + O2 => Hydrogen peroxide + NAD+  (cytosol)
   Genes: WP_005244735.1 and WP_005244737.1

28. Phosphoglycerate mutase
   3-Phospho-D-glycerate <=> D-Glycerate 2-phosphate  (cytosol)
   Genes: WP_005247800.1

29. PPGKr
   D-Glucose 6-phosphate + H2O => D-Glucose + Phosphate  (cytosol)
   Genes: WP_005240845.1

30. Phenol monooxygenase
   Phenol + NADH + H+ + O2 => Catechol + NAD+ + H2O  (cytosol)

31. guaicaol O-demethylase
   guaiacol + NADPH + O2 => Catechol + Formaldehyde + NADP+ + H2O  (cytosol)

32. triacylglycerol production
   1,2-Diacyl-sn-glycerol (dihexadecanoyl, n-C16:0) + Palmitoyl-CoA (n-C16:0CoA) <=> triacylglycerol (16:0/16:0/16.0) + CoA  (cytosol)

Genes: WP_005239439.1, WP_005239448.1, WP_005249896.1, WP_005244588.1, WP_005240414.1, WP_005240312.1, WP_005250878.1, WP_005240282.1, WP_005244090.1, WP_005251685.1, WP_005245652.1, WP_005245212.1, WP_005247029.1, WP_005238450.1, WP_005242715.1, WP_005243703.1, WP_025433311.1, WP_179443331.1, WP_005244735.1, WP_005244737.1, WP_005247800.1, WP_005240845.1